Valine, leucine and isoleucine biosynthesis in Methanoculleus bourgensis (strain ATCC 43281 / DSM 3045 / OCM 15 / MS2)
Subsystem of Path2Models BMID000000142677, a genome-scale metabolic model of Methanoculleus bourgensis (strain ATCC 43281 / DSM 3045 / OCM 15 / MS2). It holds 24 reactions and 10 genes.
The model assigns no subsystems; reactions are grouped by the KEGG pathway of their KEGG reaction, so a group may be only a fragment of its pathway. Arrows are two-way because the pipeline did not curate directions.

- H2O + citraconate(2-) <-> D-erythro-3-methylmalate(2-) in the intracellular. R03898 (EC 4.2.1.35), encoded by BN140_RS01575 [BN140_0314] or BN140_RS08575 [BN140_1716].
- NADH(2-) + CO(2) + 2-oxobutanoate <-> D-erythro-3-methylmalate(2-) + NAD(+) in the intracellular. (2R,3S)-3-methylmalate:NAD+ oxidoreductase (EC 1.1.1.85, 1.1.1.n5), encoded by BN140_RS01585 [BN140_0316].
- H(+) + NADH(2-) + (2S)-2-isopropyl-3-oxosuccinate(2-) <-> NAD(+) + (2R,3S)-3-isopropylmalate(2-) in the intracellular. 3-Isopropylmalate:NAD+ oxidoreductase (EC 1.1.1.85), encoded by BN140_RS01585 [BN140_0316].
- (2R,3S)-3-isopropylmalate(2-) <-> 2-isopropylmaleate(2-) + H2O in the intracellular. 3-Isopropylmalate hydro-lyase (EC 4.2.1.33), encoded by BN140_RS01575 [BN140_0314] or BN140_RS08575 [BN140_1716].
- (2S)-2-isopropylmalate(2-) <-> 2-isopropylmaleate(2-) + H2O in the intracellular. 2-Isopropylmalate hydro-lyase (EC 4.2.1.33), encoded by BN140_RS01575 [BN140_0314] or BN140_RS08575 [BN140_1716].
- H(+) + NADH(2-) + NH4(+) + 4-methyl-2-oxopentanoate <-> L-leucine zwitterion + H2O + NAD(+) in the intracellular. L-leucine:NAD+ oxidoreductase (deaminating) (EC 1.4.1.9), encoded by ilvE [BN140_0716].
- 4-methyl-2-oxopentanoate + L-glutamate <-> L-leucine zwitterion + 2-oxoglutarate in the intracellular. L-Leucine:2-oxoglutarate aminotransferase (EC 2.6.1.42, 2.6.1.6, 2.6.1.67), encoded by ilvE [BN140_0716].
- 3-methyl-2-oxobutanoate + L-glutamate <-> L-valine zwitterion + 2-oxoglutarate in the intracellular. L-Valine:2-oxoglutarate aminotransferase (EC 2.6.1.42, 2.6.1.6), encoded by ilvE [BN140_0716].
- 2-oxoglutarate + L-isoleucine zwitterion <-> (S)-3-methyl-2-oxovalerate + L-glutamate in the intracellular. L-Isoleucine:2-oxoglutarate aminotransferase (EC 2.6.1.42, 2.6.1.67), encoded by ilvE [BN140_0716].
- H2O + (S)-3-methyl-2-oxovalerate <-> (2R,3R)-2,3-dihydroxy-3-methylpentanoate in the intracellular. (R)-2,3-Dihydroxy-3-methylpentanoate hydro-lyase (EC 4.2.1.9), encoded by ilvD [BN140_1916].
- H(+) + (R)-3-hydroxy-3-methyl-2-oxopentanoate + NADPH <-> (2R,3R)-2,3-dihydroxy-3-methylpentanoate + NADP(+) in the intracellular. (R)-2,3-Dihydroxy-3-methylpentanoate:NADP+ oxidoreductase (isomerizing) (EC 1.1.1.86), encoded by ilvC [BN140_1376].
- H(+) + 3-hydroxy-3-methyl-2-oxobutanoate + NADPH <-> NADP(+) + 2,3-dihydroxy-3-methylbutanoate in the intracellular. (R)-2,3-Dihydroxy-3-methylbutanoate:NADP+ oxidoreductase (isomerizing) (EC 1.1.1.86), encoded by ilvC [BN140_1376].
- 2,3-dihydroxy-3-methylbutanoate <-> H2O + 3-methyl-2-oxobutanoate in the intracellular. 2,3-Dihydroxy-3-methylbutanoate hydro-lyase (EC 4.2.1.9), encoded by ilvD [BN140_1916].
- H2O + acetyl-CoA(4-) + 3-methyl-2-oxobutanoate <-> H(+) + CoA + (2S)-2-isopropylmalate(2-) in the intracellular. acetyl-CoA:3-methyl-2-oxobutanoate C-acetyltransferase (thioester-hydrolysing, carboxymethyl-forming) (EC 2.3.3.13, 4.1.3.12), encoded by BN140_RS03885 [BN140_0775].
- 3-methyl-2-oxobutanoate + L-alanine zwitterion <-> L-valine zwitterion + pyruvate in the intracellular. L-Valine:pyruvate aminotransferase (EC 2.6.1.66), encoded by ilvE [BN140_0716].
- H2O + acetyl-CoA(4-) + pyruvate <-> H(+) + CoA + D-citramalate(2-) in the intracellular. R07399 (EC 2.3.1.182), encoded by BN140_RS11370 [BN140_2289].
- H2O + citraconate(2-) <-> D-citramalate(2-) in the intracellular. (R)-2-Methylmalate hydro-lyase (EC 4.2.1.35), encoded by BN140_RS01575 [BN140_0314] or BN140_RS08575 [BN140_1716].
- H(+) + 2-oxobutanoate + pyruvate <-> (S)-2-hydroxy-2-ethyl-3-oxobutanoate + CO(2) in the intracellular. pyruvate:2-oxobutanoate acetaldehydetransferase (decarboxylating) (EC 2.2.1.6, 4.1.3.18), encoded by ilvB [BN140_2290] or ilvN [BN140_2291].
- (S)-2-hydroxy-2-ethyl-3-oxobutanoate <-> (R)-3-hydroxy-3-methyl-2-oxopentanoate in the intracellular. (S)-2-Aceto-2-hydroxybutanoate:NADP+ oxidoreductase (isomerizing) (EC 1.1.1.86, 5.4.99.3), encoded by ilvC [BN140_1376].
- H(+) + 2 pyruvate <-> CO(2) + 2-acetyllactate in the intracellular. pyruvate:pyruvate acetaldehydetransferase (decarboxylating) (EC 2.2.1.6, 4.1.3.18), encoded by ilvB [BN140_2290] or ilvN [BN140_2291].
- 3-hydroxy-3-methyl-2-oxobutanoate <-> 2-acetyllactate in the intracellular. 2-Acetolactate methylmutase (EC 1.1.1.86, 5.4.99.3), encoded by ilvC [BN140_1376].
- H(+) + (2S)-2-isopropyl-3-oxosuccinate(2-) <-> CO(2) + 4-methyl-2-oxopentanoate in the intracellular. R01652 (EC 1.1.1.85), encoded by BN140_RS01585 [BN140_0316].
- H(+) + NADH(2-) + NH4(+) + 3-methyl-2-oxobutanoate <-> L-valine zwitterion + H2O + NAD(+) in the intracellular. L-Valine:NAD+ oxidoreductase(deaminating) (EC 1.4.1.23, 1.4.1.9), encoded by ilvE [BN140_0716].
- H2O + L-isoleucine zwitterion + NAD(+) <-> H(+) + NADH(2-) + NH4(+) + (S)-3-methyl-2-oxovalerate in the intracellular. L-Isoleucine:NAD+ oxidoreductase(deaminating) (EC 1.4.1.9), encoded by ilvE [BN140_0716].